Valine, leucine, and isoleucine metabolism in Staphylococcus aureus subsp aureus str Newman
Subsystem of AGORA2 Staphylococcus aureus subsp aureus str Newman, a genome-scale metabolic model of Staphylococcus aureus subsp aureus str Newman, version 2.01. It holds 33 reactions and 26 genes.

- 2-methylbutanoyl-CoA(4-) + dihydrolipoamide <=> S-(2-Methylbutanoyl)-dihydrolipoamide + CoA in the cytosol. (S)-2-methylbutanoyl-CoA:enzyme N6-(dihydrolipoyl)lysine S-(2-methylbutanoyl)transferase (EC 2.3.1.168), encoded by CNH35_RS08170.
- dihydrolipoamide + Isovaleryl-CoA <=> S-(2-Methylbutanoyl)-dihydrolipoamide + CoA in the cytosol. 3-methylbutanoyl-CoA:enzyme N6-(dihydrolipoyl)lysine (EC 2.3.1.168), encoded by CNH35_RS08170.
- 2-Methyl-1-hydroxybutyl-TPP + lipoamide <=> S-(2-Methylbutanoyl)-dihydrolipoamide + Thiamine diphosphate in the cytosol. LPAMMBT2 (EC 1.2.4.4), encoded by CNH35_RS08180 and CNH35_RS08175.
- 3-methyl-2-oxobutanoate + H+ + Thiamine diphosphate => 2-Methyl-1-hydroxypropyl-TPP + CO2 in the cytosol. Branched-chain alpha-keto acid dehydrogenase, E1 component, beta subunit (EC 1.2.4.4), encoded by CNH35_RS08175 and CNH35_RS08180.
- 2-Methyl-1-hydroxypropyl-TPP + lipoamide <=> S-(2-Methylpropanoyl)-dihydrolipoamide + Thiamine diphosphate in the cytosol. LPAMMPT (EC 1.2.4.4), encoded by CNH35_RS08175 and CNH35_RS08180.
- dihydrolipoamide + isobutyryl-CoA(4-) <=> S-(2-Methylpropanoyl)-dihydrolipoamide + CoA in the cytosol. 2-methylpropanoyl-coa[c]:enzyme N6-(dihydrolipoyl)lysine (EC 2.3.1.168), encoded by CNH35_RS08170.
- 3-methyl-2-oxopentanoate + H+ + Thiamine diphosphate => 2-Methyl-1-hydroxybutyl-TPP + CO2 in the cytosol. 3 methyl 2 oxopentanoate decarboxylase (EC 1.2.4.4), encoded by CNH35_RS08180 and CNH35_RS08175.
- 4-methyl-2-oxopentanoate + H+ + Thiamine diphosphate => 3-Methyl-1-hydroxybutyl-TPP + CO2 in the cytosol. 4-methyl-2-oxopentanoate decarboxylase (EC 1.2.4.4), encoded by CNH35_RS08180 and CNH35_RS08175.
- 3-Methyl-1-hydroxybutyl-TPP + lipoamide <=> S-(3-Methylbutanoyl)-dihydrolipoamide + Thiamine diphosphate in the cytosol. LPAMMBT (EC 1.2.4.4), encoded by CNH35_RS08180 and CNH35_RS08175.
- 2-Oxobutanoate + Hydroxy ethyl Thiamin diphosphate <=> (S)-2-Aceto-2-hydroxybutanoate + Thiamine diphosphate in the cytosol. (S)-2-Aceto-2-hydroxybutanoate pyruvate-lyase (carboxylating) (EC 2.2.1.6), encoded by 426430.8.2146_6.peg or 426430.8.2147_7.peg.
- (S)-2-Aceto-2-hydroxybutanoate <=> (R)-3-Hydroxy-3-methyl-2-oxopentanoate in the cytosol. (S)-2-Aceto-2-hydroxybutanoate isomerase (EC 1.1.1.86, 5.4.99.3), encoded by CNH35_RS11595.
- (R)-2,3-Dihydroxy-3-methylpentanoate + NADP+ <=> (R)-3-Hydroxy-3-methyl-2-oxopentanoate + H+ + NADPH in the cytosol. (R)-2,3-Dihydroxy-3-methylpentanoate:NADP+ oxidoreductase (EC 1.1.1.86), encoded by CNH35_RS11595.
- (S)-2-Aceto-2-hydroxybutanoate + H+ + NADPH <=> (R)-2,3-Dihydroxy-3-methylpentanoate + NADP+ in the cytosol. ketol-acid reductoisomerase (2-Acetolactate) (EC 1.1.1.86), encoded by 426430.8.2148.peg.
- (R)-2,3-Dihydroxy-3-methylpentanoate => 3-methyl-2-oxopentanoate + H2O in the cytosol. Dihydroxy-acid dehydratase (2,3-dihydroxy-3-methylpentanoate) (EC 4.2.1.9), encoded by 426430.8.2145.peg.
- 2-Oxoglutarate + L-isoleucine <=> 3-methyl-2-oxopentanoate + L-glutamate in the cytosol. Isoleucine Transaminase (EC 2.6.1.42), encoded by 426430.8.563_18.peg.
- 2-Oxoglutarate + L-leucine <=> 4-methyl-2-oxopentanoate + L-glutamate in the cytosol. Leucine Transaminase (EC 2.6.1.42, 2.6.1.6, 2.6.1.67), encoded by 426430.8.563_18.peg.
- 2-Oxoglutarate + L-valine <=> 3-methyl-2-oxobutanoate + L-glutamate in the cytosol. Valine Transaminase (EC 2.6.1.42, 2.6.1.6), encoded by 426430.8.563_18.peg.
- 3-Carboxy-3-hydroxy-4-methylpentanoate + CoA + H+ <=> 3-methyl-2-oxobutanoate + Acetyl-CoA + H2O in the cytosol. 3-methyl-2-oxobutanoate synthase (EC 2.3.3.13, 4.1.3.12), encoded by 426430.8.2149.peg.
- H+ + Pyruvate + Thiamine diphosphate => CO2 + Hydroxy ethyl Thiamin diphosphate in the cytosol. pyruvatethiamin diphosphate acetaldehydetransferase (EC 2.2.1.6), encoded by CNH35_RS00745 or (CNH35_RS11590 and CNH35_RS11585) or CNH35_RS12480 or (CNH35_RS05525 and CNH35_RS05530).
- (S)-2-Acetolactate + Thiamine diphosphate <=> Hydroxy ethyl Thiamin diphosphate + Pyruvate in the cytosol. 2-Acetolactate pyruvate-lyase (carboxylating) (EC 2.2.1.6), encoded by 426430.8.2146_6.peg or 426430.8.2147_7.peg.
- S-Acetyldihydrolipoamide + Thiamine diphosphate => Hydroxy ethyl Thiamin diphosphate + lipoamide in the cytosol. Lipoamide synthase (EC 1.2.4.1), encoded by CNH35_RS05525 and CNH35_RS05530.
- 2 2-methylbutanoyl-CoA(4-) + O2 => 2 2-methylcrotonoyl-CoA(4-) + 2 H2O in the cytosol. (S)-2-methylbutanoyl-CoA:oxygen 2,3-oxidoreductase (EC 1.3.8.1), encoded by CNH35_RS12885 or CNH35_RS00680.
- (R)-2,3-Dihydroxy-3-methylbutanoate => 3-methyl-2-oxobutanoate + H2O in the cytosol. dihydroxy-acid dehydratase (2,3-dihydroxy-3-methylbutanoate) (EC 4.2.1.9), encoded by 426430.8.2145.peg.
- 3-hydroxy-2-methylpropanoate + NAD+ => 2-methyl-3-oxopropanoate + H+ + NADH in the cytosol. 3 hydroxyisobutyrate dehydrogenase (EC 1.1.1.31), encoded by CNH35_RS13220 or CNH35_RS00945.
- D-erythro-3-Methylmalate + NAD+ => 2-Oxobutanoate + CO2 + NADH in the cytosol. (2R,3S)-3-methylmalate:NAD+ oxidoreductase, encoded by 426430.8.2150.peg.
- 3-Carboxy-2-hydroxy-4-methylpentanoate + NAD+ <=> 3-Carboxy-4-methyl-2-oxopentanoate + H+ + NADH in the cytosol. 3-isopropylmalate dehydrogenase (EC 1.1.1.85), encoded by 426430.8.2150.peg.
- 3-Carboxy-4-methyl-2-oxopentanoate + H+ => 4-methyl-2-oxopentanoate + CO2 in the cytosol. 2-Oxo-4-methyl-3-carboxypentanoate decarboxylation (EC 1.1.1.85), no gene assigned.
- 3-Carboxy-2-hydroxy-4-methylpentanoate <=> 2-Isopropylmaleate + H2O in the cytosol. 3-isopropylmalate dehydratase (EC 4.2.1.33), encoded by 426430.8.2151_15.peg or 426430.8.2152_16.peg.
- 2-Isopropylmaleate + H2O <=> 3-Carboxy-3-hydroxy-4-methylpentanoate in the cytosol. 2-isopropylmalate hydratase (EC 4.2.1.33), encoded by 426430.8.2151_15.peg or 426430.8.2152_16.peg.
- (R)-2,3-Dihydroxy-3-methylbutanoate + NADP+ <=> (S)-2-Acetolactate + H+ + NADPH in the cytosol. ketol-acid reductoisomerase (2,3-dihydroxy-3-methylbutanoate) (EC 1.1.1.86), encoded by 426430.8.2148.peg.
- (S)-2-Acetolactate <=> 2-Oxo-3-hydroxyisovalerate in the cytosol. (S)-2-Acetolactate isomerase (EC 5.4.99.3, 1.1.1.86), encoded by 426430.8.2148.peg.
- (R)-2,3-Dihydroxy-3-methylbutanoate + NADP+ <=> 2-Oxo-3-hydroxyisovalerate + H+ + NADPH in the cytosol. ketol-acid reductoisomerase (2,3-dihydroxy-3-methylbutanoate) (EC 1.1.1.86), encoded by 426430.8.2148.peg.
- 2-methylacetoacetyl-CoA(4-) + CoA => Acetyl-CoA + Propanoyl-CoA in the cytosol. 2-Methylacetyl-CoA thiolase (EC 2.3.1.16), encoded by CNH35_RS00940 or CNH35_RS03205 or CNH35_RS02010.

Genes: CNH35_RS11595, CNH35_RS08170, CNH35_RS08175, CNH35_RS08180, 426430.8.2149.peg, 426430.8.2146_6.peg, 426430.8.2147_7.peg, CNH35_RS00745, CNH35_RS11590, CNH35_RS11585, CNH35_RS12480, CNH35_RS05525, CNH35_RS05530, CNH35_RS12885, CNH35_RS00680, 426430.8.2148.peg, 426430.8.2145.peg, CNH35_RS13220, CNH35_RS00945, 426430.8.563_18.peg, 426430.8.2150.peg, 426430.8.2151_15.peg, 426430.8.2152_16.peg, CNH35_RS00940, CNH35_RS03205, CNH35_RS02010